One subsystem of AGORA2 Staphylococcus aureus subsp aureus str JKD6008, a genome-scale metabolic model of Staphylococcus aureus subsp aureus str JKD6008, version 2.01: 67 reactions and 31 genes.

- 2,3-cyclic UMP(1-) + H2O => 3-UMP(2-) + H+ in the cytosol. 2,3-Cyclic UMP 3-nucleotidohydrolase (EC 3.1.4.16), encoded by SAA6008_RS05150 or SAA6008_RS00635.
- 2,3-Cyclic CMP + H2O => 3-cmp + H+ in the cytosol. 2,3-Cyclic CMP 3-nucleotidohydrolase (EC 3.1.4.16), encoded by SAA6008_RS00635 or SAA6008_RS05150.
- 2,3-Cyclic AMP + H2O => 3-AMP(2-) + H+ in the cytosol. 2,3-Cyclic AMP 3-nucleotidohydrolase (EC 3.1.4.16), encoded by SAA6008_RS00635 or SAA6008_RS05150.
- 2,3-Cyclic GMP + H2O => 3-GMP + H+ in the cytosol. 2,3-Cyclic GMP 3-nucleotidohydrolase (EC 3.1.4.16), encoded by SAA6008_RS00635 or SAA6008_RS05150.
- AMP + ATP <=> 2 ADP in the cytosol. Adenylate Kinase (EC 2.7.4.3), encoded by 546342.4.2381_17.peg.
- AMP + triphosphate(5-) <=> ADP + Diphosphate in the cytosol. adenylate kinase (Inorganic triphosphate) (EC 2.7.4.3), encoded by SAA6008_RS12385.
- AMP + GTP <=> ADP + GDP in the cytosol. Adentylate Kinase (GTP) (EC 2.7.4.10, 2.7.4.4), encoded by 546342.4.2381_17.peg.
- ATP => 3,5-cyclic AMP(1-) + Diphosphate in the cytosol. Adenylate Cyclase (EC 4.6.1.1), encoded by SAA6008_RS05045 or SAA6008_RS05045.
- ADPribose + H2O => AMP + 2 H+ + alpha-D-Ribose 5-phosphate in the cytosol. ADPribose Diphosphatase (EC 3.6.1.13), encoded by SAA6008_RS07785.
- H2O + adenosine 3,5-bismonophosphate(4-) => AMP + phosphate in the cytosol. 3, 5-Bisphosphate Nucleotidase (EC 3.1.3.7, 3.1.3.97), no gene assigned.
- ATP + Cytidine => ADP + CMP + H+ in the cytosol. ATPcytidine 5-Phosphotransferase (EC 2.7.1.213, 2.7.1.48), encoded by SAA6008_RS08350.
- Cytidine + GTP => CMP + GDP + H+ in the cytosol. cytidine kinase (GTP) (EC 2.7.1.213, 2.7.1.48), encoded by SAA6008_RS08350.
- ATP + CMP <=> ADP + CDP in the cytosol. Cytidylate Kinase (CMP) (EC 2.7.4.14, 2.7.4.25), encoded by SAA6008_RS07665.
- AMP + CTP <=> ADP + CDP in the cytosol. adenylate kinase (CTP), encoded by 546342.4.2381_17.peg.
- ATP + CDP <=> ADP + CTP in the cytosol. Nucleoside-Diphosphate Kinase (ATP:CDP) (EC 2.7.4.6), encoded by SAA6008_RS07605.
- CTP + Reduced thioredoxin => dCTP + H2O + Oxidized thioredoxin in the cytosol. ribonucleoside-triphosphate reductase (CTP) (EC 1.17.4.2), encoded by SAA6008_RS14600.
- AMP + dCTP <=> ADP + dCDP in the cytosol. adenylate kinase (dCTP), encoded by 546342.4.2381_17.peg.
- ATP + dCMP <=> ADP + dCDP in the cytosol. Cytidylate Kinase (dCMP) (EC 2.7.4.13, 2.7.4.14, 2.7.4.25), encoded by SAA6008_RS07665.
- ATP + dCDP <=> ADP + dCTP in the cytosol. Nucleoside-Diphosphate Kinase (ATP:dCDP) (EC 2.7.4.6), encoded by SAA6008_RS07605.
- CDP + Reduced thioredoxin => dCDP + H2O + Oxidized thioredoxin in the cytosol. Ribonucleoside-Diphosphate Reductase (CDP) (EC 1.17.4.1), encoded by SAA6008_RS03935 and SAA6008_RS03940 and SAA6008_RS03945.
- ATP + Deoxyuridine => ADP + dUMP + H+ in the cytosol. Deoxyuridine Kinase (ATP:Deoxyuridine) (EC 2.7.1.145, 2.7.1.21), encoded by SAA6008_RS11645.
- dUMP + 5,10-Methylenetetrahydrofolate => 7,8-Dihydrofolate + dTMP in the cytosol. Thymidylate Synthase (EC 2.1.1.45), encoded by 546342.4.1474_20.peg or 546342.4.2074_20.peg.
- ATP + dTMP => ADP + dTDP in the cytosol. DTMP Kinase (EC 2.7.4.12, 2.7.4.13, 2.7.4.9), encoded by SAA6008_RS02520.
- AMP + dTTP <=> ADP + dTDP in the cytosol. adenylate kinase (dTTP), encoded by 546342.4.2381_17.peg.
- ATP + dTDP <=> ADP + dTTP in the cytosol. Nucleoside-Diphosphate Kinase (ATP:dTDP) (EC 2.7.4.6), encoded by SAA6008_RS07605.
- Deoxyuridine + phosphate <=> 2-Deoxy-D-ribose 1-phosphate + uracil in the cytosol. Deoxyuridine Phosphorylase (EC 2.4.2.1, 2.4.2.2, 2.4.2.3, 2.4.2.4), encoded by (SAA6008_RS11750 or SAA6008_RS00590) or SAA6008_RS11735.
- H2O + Inosine => Hypoxanthine + D-ribose in the cytosol. Inosine hydrolase (EC 3.2.2.8), encoded by SAA6008_RS01100.
- ATP + GDP <=> ADP + GTP in the cytosol. Nucleoside-Diphosphate Kinase (ATP:GDP) (EC 2.7.4.6), encoded by SAA6008_RS07605.
- ATP + UDP <=> ADP + UTP in the cytosol. Nucleoside-Diphosphate Kinase (ATP:UDP) (EC 2.7.4.6), encoded by 546342.4.1519_16.peg.
- ATP + Ammonium + UTP => ADP + CTP + 2 H+ + phosphate in the cytosol. CTP Synthase (NH3) (EC 6.3.4.2), encoded by SAA6008_RS11685.
- Cytidine + UTP => CMP + H+ + UDP in the cytosol. UTPcytidine 5-phosphotransferase (EC 2.7.1.48), encoded by SAA6008_RS08350.
- Reduced thioredoxin + UTP => dUTP + H2O + Oxidized thioredoxin in the cytosol. ribonucleoside-triphosphate reductase (UTP) (EC 1.17.4.2), encoded by SAA6008_RS14600.
- AMP + dUTP <=> ADP + dUDP in the cytosol. adenylate kinase (dUTP), encoded by 546342.4.2381_17.peg.
- ATP + dUDP <=> ADP + dUTP in the cytosol. Nucleoside-Diphosphate Kinase (ATP:dUDP) (EC 2.7.4.6), encoded by SAA6008_RS07605.
- AMP + UTP <=> ADP + UDP in the cytosol. Uridine triphosphate:AMP phosphotransferase (EC 2.7.4.10), encoded by 546342.4.2381_17.peg.
- AMP + H2O => Adenosine + phosphate in the cytosol. 5-Nucleotidase (AMP) (EC 3.1.3.5), encoded by SAA6008_RS00125.
- Adenosine + phosphate <=> Adenine + alpha-D-Ribose 1-phosphate in the cytosol. Purine-Nucleoside Phosphorylase (Adenosine) (EC 2.4.2.1), encoded by SAA6008_RS00590 or SAA6008_RS11750.
- phosphate + xanthosine <=> alpha-D-Ribose 1-phosphate + Xanthine in the cytosol. Purine-Nucleoside Phosphorylase (Xanthosine) (EC 2.4.2.-, 2.4.2.1), encoded by SAA6008_RS00590 or SAA6008_RS11750.
- ADP + Reduced thioredoxin => dADP + H2O + Oxidized thioredoxin in the cytosol. Ribonucleoside-Diphosphate Reductase (ADP) (EC 1.17.4.1), encoded by SAA6008_RS03945 and SAA6008_RS03940 and SAA6008_RS03935.
- AMP + dATP <=> ADP + dADP in the cytosol. adenylate kinase (dATP), encoded by 546342.4.2381_17.peg.
- dATP + GMP <=> dADP + GDP in the cytosol. guanylate kinase (GMPdATP) (EC 2.7.4.8), encoded by SAA6008_RS06150.
- ATP + dADP <=> ADP + dATP in the cytosol. Nucleoside-Diphosphate Kinase (ATP:dADP) (EC 2.7.4.6), encoded by SAA6008_RS07605.
- ATP + dAMP(2-) <=> ADP + dADP in the cytosol. ATP:AMP Phosphotransferase Ec:2.7.4.11, encoded by SAA6008_RS12385.
- GDP + Reduced thioredoxin => dGDP + H2O + Oxidized thioredoxin in the cytosol. Ribonucleoside-Diphosphate Reductase (GDP) (EC 1.17.4.1), encoded by SAA6008_RS03940 and SAA6008_RS03945 and SAA6008_RS03935.
- AMP + dGTP <=> ADP + dGDP in the cytosol. adenylate kinase (dGTP), encoded by 546342.4.2381_17.peg.
- ATP + dGMP <=> ADP + dGDP in the cytosol. Deoxyguanylate Kinase (dGMP:ATP) (EC 2.7.4.12, 2.7.4.13, 2.7.4.8), encoded by SAA6008_RS06150.
- ATP + dGDP <=> ADP + dGTP in the cytosol. Nucleoside-Diphosphate Kinase (ATP:dGDP) (EC 2.7.4.6), encoded by SAA6008_RS07605.
- Reduced thioredoxin + UDP => dUDP + H2O + Oxidized thioredoxin in the cytosol. Ribonucleoside-Diphosphate Reductase (UDP) (EC 1.17.4.1), encoded by SAA6008_RS03935 and SAA6008_RS03940 and SAA6008_RS03945.
- ATP + Reduced thioredoxin => dATP + H2O + Oxidized thioredoxin in the cytosol. ribonucleoside-triphosphate reductase (ATP) (EC 1.17.4.2), encoded by SAA6008_RS14600.
- GTP + Reduced thioredoxin => dGTP + H2O + Oxidized thioredoxin in the cytosol. ribonucleoside-triphosphate reductase (GTP) (EC 1.17.4.2), encoded by SAA6008_RS14600.
- ATP + Thymidine => ADP + dTMP + H+ in the cytosol. Thymidine Kinase (ATP:Thymidine) (EC 2.7.1.145, 2.7.1.21), encoded by SAA6008_RS11645.
- ATP + UMP => ADP + UDP in the cytosol. uridylate kinase (UMP) (EC 2.7.4.22), no gene assigned.
- L-aspartate + GTP + IMP => N6-(1,2-Dicarboxyethyl)-AMP + GDP + 2 H+ + phosphate in the cytosol. Adenylosuccinate Synthase (EC 6.3.4.4), encoded by 546342.4.18.peg.
- Cytidine + ITP(3-) => CMP + H+ + IDP(3-) in the cytosol. ITPcytidine 5-phosphotransferase (EC 2.7.4.14), encoded by SAA6008_RS07665.
- ATP + IDP(3-) <=> ADP + ITP(3-) in the cytosol. Nucleoside-Diphosphate Kinase (ATP:IDP) (EC 2.7.4.6), encoded by SAA6008_RS07605.
- ATP + 2-deoxyadenosine => ADP + dAMP(2-) + H+ in the cytosol. Deoxyadenosine Kinase (EC 2.7.1.145, 2.7.1.74, 2.7.1.76), encoded by (SAA6008_RS02985 or SAA6008_RS02990) and (SAA6008_RS02985 or SAA6008_RS02990).
- dAMP(2-) + H2O => 2-deoxyadenosine + phosphate in the cytosol. 5-Nucleotidase (dAMP) (EC 3.1.3.5, 3.1.3.89), encoded by SAA6008_RS00125.
- ATP + GMP <=> ADP + GDP in the cytosol. Guanylate Kinase (GMP:ATP) (EC 2.7.4.8), encoded by SAA6008_RS06150.
- GMP + 2 H+ + NADPH => IMP + NADP+ + Ammonium in the cytosol. GMP Reductase (EC 1.7.1.7), encoded by 546342.4.1373.peg.
- H2O + IMP + NAD+ => H+ + NADH + Xanthosine 5-phosphate in the cytosol. IMP Dehydrogenase (EC 1.1.1.205), encoded by 546342.4.410_19.peg.
- ATP + L-glutamine + H2O + Xanthosine 5-phosphate => AMP + L-glutamate + GMP + 2 H+ + Diphosphate in the cytosol. GMP Synthase (EC 6.3.5.2), encoded by 546342.4.409_17.peg.
- GMP + H2O => Guanosine + phosphate in the cytosol. 5-Nucleotidase (GMP) (EC 3.1.3.5), encoded by SAA6008_RS00125.
- Guanosine + H2O => Guanine + D-ribose in the cytosol. Guanosine ribohydrolase (EC 3.2.2.1), encoded by SAA6008_RS01100.
- H2O + Xanthosine 5-phosphate => phosphate + xanthosine in the cytosol. 5-Nucleotidase (XMP) (EC 3.1.3.5), encoded by SAA6008_RS00125.
- H2O + xanthosine => D-ribose + Xanthine in the cytosol. Xanthosine hydrolase (EC 3.2.2.8), encoded by SAA6008_RS01100.
- dGMP + H2O => Deoxyguanosine + phosphate in the cytosol. 5-Nucleotidase (dGMP) (EC 3.1.3.5, 3.1.3.89), encoded by SAA6008_RS00125.
- ATP + Deoxyguanosine => ADP + dGMP + H+ in the cytosol. ATP:Deoxyguanosine 5-Phosphotransferase (EC 2.7.1.113), encoded by (SAA6008_RS02985 or SAA6008_RS02990) and (SAA6008_RS02985 or SAA6008_RS02990).

Genes: SAA6008_RS05150, SAA6008_RS00635, 546342.4.2381_17.peg, SAA6008_RS12385, SAA6008_RS05045, SAA6008_RS07785, 546342.4.18.peg, SAA6008_RS11685, SAA6008_RS08350, SAA6008_RS07665, SAA6008_RS02985, SAA6008_RS02990, SAA6008_RS06150, SAA6008_RS02520, SAA6008_RS11645, SAA6008_RS11750, SAA6008_RS00590, SAA6008_RS11735, 546342.4.1373.peg, 546342.4.409_17.peg, SAA6008_RS01100, 546342.4.410_19.peg, SAA6008_RS07605, 546342.4.1519_16.peg, SAA6008_RS00125, SAA6008_RS03945, SAA6008_RS03940, SAA6008_RS03935, SAA6008_RS14600, 546342.4.1474_20.peg, 546342.4.2074_20.peg

Subsystem: Nucleotide interconversion